1196186.3 (emmamglass/PATHGENN): Reactions with no subsystem
Organism: Listeria monocytogenes serotype 1/2a str. 08-7669
94 reactions and 148 genes.
Identifiers like cpip:CJF12_05165 are KEGG genes, often of other species, which seem to stand in for this genome's matching genes.

1. NADH:(quinone-acceptor) oxidoreductase, EC 1.6.5.2
   Vitamin K + NADH + H+ <=> Reduced Vitamin K + NAD  (cytosol)
   Genes: cpip:CJF12_05165 or lmn:LM5578_1991 or dgi:Desgi_2643 or lmn:LM5578_0470

2. ATP:adenylylsulfate 3'-phosphotransferase, EC 2.7.1.25
   Adenylylselenate + ATP <=> 3'-Phosphoadenylylselenate + ADP + H+  (cytosol)
   Genes: fer:FNB15_04195 or pmob:HG718_01310 or dvn:HQ394_03370 or nio:NITINOP_1277 or rpe:RPE_1761 or bsk:BCA52141_I1379

3. N-Acetylmuramoyl-Ala amidohydrolase, EC 3.5.1.28
   N-Acetylmuramoyl-Ala + H2O <=> N-Acetyl-D-muramoate + L-Alanine  (cytosol)
   Genes: lmn:LM5578_2889 or lmo:lmo1521 or roc:HF520_02550 or aun:AWM73_00700 or lmo:lmo2558 or ssr:SALIVB_1124 or bmyo:BG05_4820 or lmoc:LMOSLCC5850_1289 or vim:GWK91_06425 or vac:E4Z98_09110 or btf:YBT020_15410 or micg:GJV80_20440 or bmq:BMQ_3195 or carc:NY10_944 or cdj:BFC22_03470 or non:NOS3756_29020

4. Protein biosynthesis
   0.5 L-Alanine + 0.25 L-Arginine + 0.5 L-Asparagine + 0.5 L-Aspartate + 0.05 L-Cysteine + 0.25 L-Glutamine + 0.5 L-Glutamate + 0.5 Glycine + 0.05 L-Histidine + 0.5 L-Isoleucine + 0.5 L-Leucine + 0.5 L-Lysine + 0.25 L-Methionine + 0.5 L-Phenylalanine + 0.25 L-Proline + 0.5 L-Serine + 0.5 L-Threonine + 0.05 L-Tryptophan + 0.25 L-Tyrosine + 0.5 L-Valine + H2O + 20 ATP => Protein biosynthesis + 20 ADP + 20 Phosphate  (cytosol)

5. Biomass Reaction
   0.4 Protein biosynthesis + 0.15 RNA transcription + 0.05 DNA replication + 0.05 Lipid + 0.2 Cell Wall polymer + 0.2 Cofactor Pool + 20 H2O + 20 ATP => Biomass + 20 ADP + 20 Phosphate  (cytosol)

6. Cyanoglycoside glucohydrolase, EC 3.2.1.21
   Cyanoglycoside + H2O <=> Cyanohydrin + D-Glucose  (cytosol)
   Genes: now:GBF35_11770 or lmn:LM5578_0078 or lmn:LM5578_1929 or lmn:LM5578_0406 or noa:BKM31_32915

7. Pled, EC 2.7.7.65
   2 GTP <=> cdiGMP + 2 PPi + 2 H+  (cytosol)
   Genes: rpod:E0E05_07375 or mmaz:MmTuc01_3093 or kst:KSMBR1_1896 or gba:J421_2715 or gpi:GPICK_00345 or noh:G5V57_28515 or pep:AQ505_20000 or geb:GM18_3068 or pca:Pcar_1042 or asoc:CB4_03438 or hmr:Hipma_0333 or arp:NIES39_C01090 or mbu:Mbur_1899

8. Phosphodiesterase (Misleading), EC 3.1.4.52
   H2O + cdiGMP <=> 5'-Phosphoguanylyl(3'->5')guanosine + H+  (cytosol)
   Genes: ecp:ECP_2965 or zdf:AN401_00140 or salh:HMF8227_02526 or setc:CFSAN001921_24510

9. Histidinol dehydrogenase, EC 1.1.1.23
   H2O + 2 NAD + L-Histidinol <=> 2 NADH + 3 H+ + L-Histidine  (cytosol)
   Genes: lmo:lmo0567

10. Aconitate Hydratase, Glyoxysome, EC 4.2.1.3
   Citrate <=> Isocitrate  (cytosol)
   Genes: lmn:LM5578_1788

11. Cytochrome C Oxidase, EC 1.7.2.1, 1.9.3.1
   4 Cytochrome c2+ + O2 + 4 H+ <=> 4 Cytochrome c3+ + 2 H2O  (cytosol)
   Genes: dex:HWD60_17585 or hhy:Halhy_4875

12. 6-Phospho-Beta-D-Glucosyl-(1->4)-D-Glucose 6-Phosphoglucohydrolase, EC 3.2.1.86
   cellobiose 6-phoshate + H2O <=> beta-D-Glucose 6-phosphate + beta-D-Glucose  (cytosol)
   Genes: lmn:LM5578_0305 or lmn:LM5578_0087 or lmn:LM5578_0097 or lmn:LM5578_0549 or lmo:lmo0018 or lmo:lmo0574 or lmo:lmo0739 or lmoe:BN418_0341 or lmo:lmo0536 or lmn:LM5578_0316 or sof:NCTC11214_02786 or lmn:LM5578_0998 or lmn:LM5578_0357

13. R08125, EC 3.5.-.-
   Fructoselysine 6-phosphate + H2O <=> D-Lysine + beta-D-Glucose 6-phosphate  (cytosol)
   Genes: alf:CFBP5473_24040

14. ATP:N-acetyl-D-glucosamine 1-phosphotransferase, EC 2.7.1.162
   N-Acetyl-beta-D-glucosamine + ATP <=> 2-acetamido-2-deoxy-1-O-phosphonato-alpha-D-glucopyranose + ADP + H+  (cytosol)
   Genes: bmx:BMS_3390 or mro:MROS_1678 or labp:FJ695_01545

15. Glucose 6-Phosphate Dehydrogenase (G6P-A), EC 1.1.1.49
   6-O-phosphonato-alpha-D-glucopyranose + NADP <=> NADPH + H+ + 6-phospho-D-glucono-1-5-lactone  (cytosol)
   Genes: lmn:LM5578_2179

16. precorrin-6Y C5,15-methyltransferase (decarboxylating), EC 2.1.1.132
   2 S-Adenosyl-L-methionine + Cobalt-precorrin 6B <=> Cobalt-precorrin 8 + 2 S-Adenosyl-homocysteine + CO2 + H+  (cytosol)
   Genes: lmo:lmo1195 or lmn:LM5578_1269 or sso:SSO2303

17. menaquinol:O2 oxidoreductase (H+-transporting), EC 1.10.3.12
   O2 + 2 Menaquinol <=> 2 H2O + 2 mql7  (cytosol)
   Genes: lmo:lmo0015 or lmo:lmo0016 or lmo:lmo0014 or lmn:LM5578_3009

18. tRNA-guanine:queuine tRNA-ribosyltransferase, EC 2.4.2.29
   Base Q + tRNA guanine <=> tRNA queuine + Guanine  (cytosol)
   Genes: psf:PSE_3210 or lmo:lmo1530

19. 2-dehydro-L-idonate:NADP+ 5-oxidoreductase, EC 1.1.1.274
   2-Dehydro-D-galactonate + NADP <=> 2,5-diketo-D-gluconate + NADPH + H+  (cytosol)
   Genes: nsl:BOX37_03250 or lmn:LM5578_0267 or aori:SD37_31385 or sbh:SBI_02740

20. 3'(2'),5'-BISPHOSPHATE-NUCLEOTIDASE-RXN, EC 3.1.3.7
   Adenosine 3-5-bisphosphate + H2O => Phosphate + AMP  (cytosol)
   Genes: lmo:lmo1575 or dal:Dalk_2742 or mrb:Mrub_0480 or plz:S4054249_14220

21. N-acyl-L-homoserine-lactone lactonohydrolase, EC 3.1.1.81
   N-Acyl-L-homoserine lactone + H2O <=> N-Acyl-L-homoserine + H+  (cytosol)
   Genes: gac:GACE_1504

22. 1.3.1.10-RXN, EC 1.3.1.104, 1.3.1.39
   Acyl-[acyl-carrier protein] + NADP <=> trans-2,3-Dehydroacyl-[acyl-carrier protein] + NADPH + H+  (cytosol)
   Genes: lmo:lmo1688 or lmo:lmo0970

23. Hydrogen Sulfide Nadp Oxidoreductase
   H2S + 3 H2O + NADP <=> Sulfite + NADPH + 5 H+  (cytosol)
   Genes: vni:VIBNI_B0047 or rpc:RPC_0660

24. O3-Acetyl-L-serine acetate-lyase (adding hydrogen sulfide), EC 2.5.1.47, 2.5.1.49
   H2S2O3 + O-Acetyl-L-serine + trdrd <=> Acetate + H+ + Sulfite + L-Cysteine + trdox  (cytosol)
   Genes: tpi:TREPR_0229 or lmo:lmo0223 or lmo:lmo0595

25. O-Succinylhomoserine (Thiol)-Lyase, EC 2.5.1.48
   L-Cysteine + O-Succinyl-L-homoserine => Cystathionine + Succinate + H+  (cytosol)
   Genes: lmo:lmo1680

26. thiazole phosphate synthesis
   ATP + L-Tyrosine + L-Cysteine + 1-deoxy-D-xylulose5-phosphate => 4-Hydroxy-benzylalcohol + H2O + CO2 + PPi + AMP + L-Alanine + 2 H+ + 4-Methyl-5--2-phosphoethyl-thiazole  (cytosol)

27. 4-hydroxy-benzyl-alcohol dehydrogenase
   4-Hydroxy-benzylalcohol + NAD => p-Hydroxybenzaldehyde + NADH + H+  (cytosol)

28. R05659
   2-Inosose => D-2,3-Diketo 4-deoxy-epi-inositol + H2O  (cytosol)
   Genes: lha:LHA_0081 or eav:EH197_20120

29. Methanol Hydrogen Peroxide Oxidoreductase, EC 1.11.1.21, 1.11.1.6, 1.11.1.7
   Methanol + H2O2 => Formaldehyde + 2 H2O  (cytosol)
   Genes: rsa:RSal33209_0845 or lmn:LM5578_0074

30. glutathione-disulfide reductase, EC 1.8.1.7
   NADH + H+ + Oxidized glutathione <=> NAD + 2 GSH  (cytosol)
   Genes: lmn:LM5578_0987 or lmn:LM5578_1574

31. Atp:L-Selenomethione S-Adenosyltransferase, EC 2.5.1.6
   H2O + ATP + Selenomethionine <=> Se-Adenosylselenomethionine + Phosphate + PPi + H+  (cytosol)
   Genes: lmn:LM5578_1811

32. ferreirin:NADP+ oxidoreductase, EC 1.3.1.45
   Dehydroferreirin + NADPH + 2 H+ <=> Ferreirin + NADP  (cytosol)
   Genes: vni:VIBNI_A1944

33. Udp-Glucose:1,2-Diacyl-3-O-(Alpha-D-Glucopyranosyl)-Sn-Glycerol (1->2) Glucosyltransferase, EC 2.4.1.208
   1,2-Diacyl-3-O-(alpha-D-glucopyranosyl)-sn-glycerol + UDP-glucose <=> Glcalpha1->2Glcalpha1->3acyl2Gro + UDP  (cytosol)
   Genes: str:Sterm_3633

34. rxn03282, EC 1.1.1.1
   5beta-Cholestane-3alpha,7alpha,26-triol + NAD <=> 3alpha,7alpha-Dihydroxy-5beta-cholestan-26-al + NADH + H+  (cytosol)
   Genes: reh:H16_B1699 or btw:BF38_4662

35. Glycodeoxycholate amidohydrolase, EC 3.5.1.24
   Glycodeoxycholate + H2O <=> Deoxycholate + Glycine  (cytosol)
   Genes: lmn:LM5578_2268 or cbf:CLI_2250

36. Taurodeoxycholate amidohydrolase, EC 3.5.1.24
   Taurodeoxycholate + H2O <=> Taurine + Deoxycholate  (cytosol)
   Genes: lmn:LM5578_2268 or cbf:CLI_2250

37. Monocarboxylic acid amide amidohydrolase, EC 3.5.1.4
   Monocarboxylic acid amide + H2O <=> NH3 + Carboxylic acid  (cytosol)
   Genes: lmn:LM5578_0928 or lmn:LM5578_0257 or lagg:B0E33_10030 or fbt:D770_25305

38. dTDPglucose 4-epimerase, EC 5.1.3.2
   dTDPglucose <=> dTDP-galactose  (cytosol)
   Genes: mcl:MCCL_0656 or lmn:LM5578_2672 or caby:Cabys_1533

39. (S)-2-Acetolactate pyruvate-lyase (carboxylating), EC 2.2.1.6
   2-Hydroxyethyl-ThPP + Pyruvate <=> TPP + (2S)-2-hydroxy-2-methyl-3-oxobutanoate  (cytosol)
   Genes: lmn:LM5578_2185 or lmo:lmo1985 or lmn:LM5578_2208

40. (S)-2-Aceto-2-hydroxybutanoate pyruvate-lyase (carboxylating), EC 2.2.1.6
   2-Oxobutyrate + 2-Hydroxyethyl-ThPP <=> TPP + 2-Aceto-2-hydroxybutanoate  (cytosol)
   Genes: lmn:LM5578_2185 or lmo:lmo1985 or lmn:LM5578_2208

41. 2-Acetolactate pyruvate-lyase (carboxylating), EC 2.2.1.6
   Pyruvate + 2-Hydroxyethyl-ThPP <=> TPP + ALCTT  (cytosol)
   Genes: lmn:LM5578_2185 or lmo:lmo1985 or lmn:LM5578_2208

42. Nicotinate Nucleotide Pyrophosphate Phosphoribosyltransferase Carboxylating
   H+ + 5 PRPP + 3 Quinolinate => 13 CO + 6 PPi + 3 Nicotinate ribonucleotide  (cytosol)
   Genes: lmn:LM5578_2226

43. CTP:tRNA cytidylyltransferase, EC 2.7.7.72
   tRNA with a 3' cytidine + CTP <=> tRNA with a 3' CC + PPi + H+  (cytosol)
   Genes: lhg:JMUB5056_1365 or cni:Calni_0967 or hmo:HM1_1881 or lmn:LM5578_2106

44. ATP:tRNA adenylyltransferase, EC 2.7.7.72
   tRNA with a 3' CC + ATP <=> tRNA with a 3' CCA end + PPi + H+  (cytosol)
   Genes: lhg:JMUB5056_1365 or cni:Calni_0967 or hmo:HM1_1881 or lmn:LM5578_2106

45. 4-(phosphonooxy)threonine:NAD oxidoreductase, EC 1.1.1.262
   NAD + 4-(Phosphonooxy)-threonine => NADH + CO2 + 3-Amino-2-oxopropyl phosphate  (cytosol)
   Genes: rhj:HZY79_12550

46. 2-Methyl-3-oxopropanoate:NAD+ oxidoreductase (CoA-propanoylating), EC 1.2.1.27
   3-Oxo-2-methylpropanoate + NAD + CoA <=> NADH + CO2 + Propionyl-CoA  (cytosol)
   Genes: lmn:LM5578_0417

47. R05617_c
   14 Farnesylfarnesylgeraniol + 37 1-4-Dihydroxy-2-naphthoate <=> 27 CO2 + 14 PPi + 135 H+ + 47 2dmmq7  (cytosol)
   Genes: cml:BN424_3470 or lmo:lmo1677

48. Dihydrolipoyllysine-Residue (2-Methylpropanoyl)Transferase, Isovaleryl-Coa Forming, EC 2.3.1.168
   S-(3-Methylbutanoyl)-dihydrolipoamide + CoA <=> Isovaleryl-CoA + Dihydrolipoamide  (cytosol)
   Genes: lmn:LM5578_1514

49. Dihydrolipoamide Dehydrogenase, EC 1.8.1.4
   Dihydrolipoamide + NAD <=> NADH + H+ + Lipoamide  (cytosol)
   Genes: lmn:LM5578_1511 or lmo:lmo1055

50. 3-Methyl-2-Oxobutanoate:Lipoamide Oxidoreductase(Decarboxylating And Acceptor-2-Methylpropanoylating), EC 1.2.4.4
   Lipoamide + H+ + 3-Methyl-2-oxobutanoate => S-(2-Methylpropionyl)-dihydrolipoamide + CO2  (cytosol)
   Genes: lmn:LM5578_1513 or lmo:lmo1372 or sta:STHERM_c19760

51. 2-oxoisovalerate dehydrogenase, putative / 3-methyl-2-oxobutanoate dehydrogenase, putative / branched-chain alpha-keto acid dehydrogenase E1 alpha subunit, putative, EC 1.2.4.4
   2-Oxo-3-methylvalerate + H+ + Lipoamide <=> S-(2-Methylbutanoyl)-dihydrolipoamide + CO2  (cytosol)
   Genes: lmn:LM5578_1513 or lmo:lmo1372 or sta:STHERM_c19760

52. Dihydrolipoyllysine-Residue (2-Methylpropanoyl)Transferase, 2-Methylbutanoyl-Coa Forming, EC 2.3.1.168
   CoA + S-(2-Methylbutanoyl)-dihydrolipoamide <=> 2-Methylbutyryl-CoA + Dihydrolipoamide  (cytosol)
   Genes: lmn:LM5578_1514

53. PYRUVATEDECARB-RXN, EC 1.2.4.1
   Pyruvate + H+ + Lipoamide => S-Acetyldihydrolipoamide + CO2  (cytosol)
   Genes: lmo:lmo1053 or lmo:lmo1052

54. [enzyme]-S-sulfanylcysteine:tRNA-uridine sulfurtransferase(ATP-hydrolysing), EC 2.8.1.4
   tRNA uridine + C15812 + ATP <=> tRNA containing s2U + C15811 + PPi + AMP  (cytosol)
   Genes: lmo:lmo1512

55. Purine-Nucleoside:Phosphate Ribosyltransferase, EC 2.4.2.1
   Purine + Ribose 1-phosphate => Nebularine + Phosphate  (cytosol)
   Genes: lmo:lmo1953 or lmo:lmo1856

56. Acylphosphatase, EC 3.6.1.7
   H2O + 1,3-Bisphospho-D-glycerate => Phosphate + H+ + 3-Phosphoglycerate  (cytosol)
   Genes: lmo:lmo1381

57. GDP-mannose:D-Glc-beta-(1->4)-Glc-alpha-1-diphospho-ditrans,octacis-undecaprenol 3-alpha-mannosyltransferase, EC 2.4.1.252
   D-Glc-beta-(1->4)-Glc-alpha-1-diphospho-ditrans,octacis-undecaprenol + GDP-mannose <=> D-Man-alpha-(1->3)-D-Glc-beta-(1->4)-D-Glc-alpha-1-diphospho-ditrans,octacis-undecaprenol + GDP  (cytosol)
   Genes: fes:HER31_17020

58. 4-O-beta-D-mannopyranosyl-D-glucopyranose:phosphate alpha-D-mannosyltransferase, EC 2.4.1.281
   D-Mannose1-phosphate + ALPHA-D-GLUCOSE => (Glc)1 (Man)1 + Phosphate  (cytosol)
   Genes: ahk:NCTC10172_01382

59. Fructokinase, EC 2.7.1.1, 2.7.1.4
   ATP + D-Fructose <=> ADP + H+ + D-fructose-6-phosphate  (cytosol)
   Genes: lmo:lmo0813

60. Teichoic acid biosynthesis
   N-Acetyl-beta-D-mannosaminyl-1,4-N-acetyl-D- glucosaminyldiphosphoundecaprenol + CDPglycerol => Teichoic acid + CMP  (cytosol)

61. Gram positive cell wall biosynthesis
   0.05 Teichoic acid + 1.5 generic peptidoglycan (mass) => Cell Wall polymer  (cytosol)

62. RNA transcription
   0.5 CTP + 0.5 UTP + 2 ATP + 0.5 GTP + H2O => RNA transcription + 2 ADP + 2 Phosphate + PPi  (cytosol)

63. 4-amino-2-methyl-5-phosphomethylpyrimidine synthetase
   H2O + AIR => 2 Formate + 4 H+ + 4-Amino-5-phosphomethyl-2-methylpyrimidine  (cytosol)

64. Peptidoglycan synthesis
   Undecaprenyl-diphospho-N-acetylmuramoyl-(N-acetylglucosamine)-L-alanyl-gamma-D-glutamyl-L-lysyl-D-alanyl-D-alanine + Undecaprenyl-diphospho-N-acetylmuramoyl--N-acetylglucosamine-L-ala-D-glu-meso-2-6-diaminopimeloyl-D-ala-D-ala + 4 ATP + H2O => generic peptidoglycan (mass) + Bactoprenyl diphosphate + 0.5 D-Alanine + 4 ADP + 4 Phosphate  (cytosol)

65. Hydrogen selenide:NADP+ oxidoreductase, EC 1.8.1.2
   3 H2O + 3 NADPH + Selenide => 3 NADP + 10 H+ + Selenite  (cytosol)

66. DNA replication
   dATP + 0.5 dCTP + TTP + 0.5 dGTP + 4 ATP + H2O => DNA replication + 4 ADP + 4 Phosphate + PPi  (cytosol)

67. glycerol-3-phosphate acyltransferase (C14:0), EC 2.3.1.15
   Glycerol-3-phosphate + Myristoyl-ACP => ACP + 1-tetradecanoyl-sn-glycerol 3-phosphate  (cytosol)

68. 1-tetradecanoyl-sn-glycerol 3-phosphate O-acyltransferase (n-C14:0), EC 2.3.1.51
   1-tetradecanoyl-sn-glycerol 3-phosphate + H+ + Myristoyl-ACP => 1,2-ditetradecanoyl-sn-glycerol 3-phosphate + ACP  (cytosol)

69. Phosphatidate phosphatase (n-C14:0), EC 3.1.3.4
   H2O + 1,2-ditetradecanoyl-sn-glycerol 3-phosphate => 1,2-Diacyl-sn-glycerol ditetradecanoyl + Phosphate + H+  (cytosol)

70. myristoyl-UDP-glucosyltransferase (monoglucosyl)
   UDP-glucose + 1,2-Diacyl-sn-glycerol ditetradecanoyl => UDP + Monoglucosyl-1,2 dimyristoylglycerol  (cytosol)

71. myristoyl-UDP-glucosyltransferase (diglucosyl)
   Monoglucosyl-1,2 dimyristoylglycerol + UDP-glucose => Diglucosyl-1,2 dimyristoylglycerol + UDP  (cytosol)

72. Lipid composition
   0.005 Phosphatidylglycerophosphate ditetradecanoyl + 0.005 Phosphatidylglycerophosphate dihexadecanoyl + 0.005 Phosphatidylglycerol dioctadecanoyl + 0.005 Diglucosyl-1,2 dipalmitoylglycerol + 0.005 Diglucosyl-1,2 dimyristoylglycerol + 0.005 Monoglucosyl-1,2 dipalmitoylglycerol + 0.005 Monoglucosyl-1,2 dimyristoylglycerol => Lipid  (cytosol)

73. CDP-diacylglycerol synthetase (n-C14:0), EC 2.7.7.41
   CTP + 1,2-ditetradecanoyl-sn-glycerol 3-phosphate => CDP-1,2-ditetradecanoylglycerol + PPi + H+  (cytosol)

74. Phosphatidylglycerol synthase (n-C14:0), EC 2.7.8.5
   Glycerol-3-phosphate + CDP-1,2-ditetradecanoylglycerol => Phosphatidylglycerophosphate ditetradecanoyl + CMP  (cytosol)

75. Glycerol-3-Phosphate: Acyl-Coa Acyltransferase (16:0), EC 2.3.1.15
   H+ + Glycerol-3-phosphate + Palmitoyl-CoA => CoA + 1-hexadecanoyl-sn-glycerol 3-phosphate  (cytosol)

76. palmitoyl-1-acylglycerol-3-phosphate O-acyltransferase, EC 2.3.1.51
   1-hexadecanoyl-sn-glycerol 3-phosphate + Palmitoyl-CoA => CoA + 1,2-dihexadecanoyl-sn-glycerol 3-phosphate  (cytosol)

77. Phosphatidate phosphatase (n-C16:0), EC 3.1.3.4
   1,2-dihexadecanoyl-sn-glycerol 3-phosphate + H2O => 1,2-Diacyl-sn-glycerol dihexadecanoyl + Phosphate + H+  (cytosol)

78. palmitoyl-UDP-glucosyltransferase (monoglucosyl)
   UDP-glucose + 1,2-Diacyl-sn-glycerol dihexadecanoyl => Monoglucosyl-1,2 dipalmitoylglycerol + UDP  (cytosol)

79. palmitoyl-UDP-glucosyltransferase (diglucosyl)
   UDP-glucose + Monoglucosyl-1,2 dipalmitoylglycerol => Diglucosyl-1,2 dipalmitoylglycerol + UDP  (cytosol)

80. CDP-diacylglycerol synthetase (n-C16:0), EC 2.7.7.41
   CTP + 1,2-dihexadecanoyl-sn-glycerol 3-phosphate => CDP-1,2-dihexadecanoylglycerol + PPi + H+  (cytosol)

81. Phosphatidylglycerol synthase (n-C16:0), EC 2.7.8.5
   Glycerol-3-phosphate + CDP-1,2-dihexadecanoylglycerol => Phosphatidylglycerophosphate dihexadecanoyl + CMP  (cytosol)

82. Fatty Acid Biosynthesis (N-C18:0)
   16 NADPH + 15 H+ + Acetoacetyl-ACP + 7 Malonyl-acyl-carrierprotein- => 8 H2O + 16 NADP + 7 CO2 + 7 ACP + Octadecanoyl-ACP  (cytosol)

83. glycerol-3-phosphate acyltransferase (C18:0), EC 2.3.1.15
   Octadecanoyl-ACP + H+ + Glycerol-3-phosphate => 1-octadecanoyl-sn-glycerol 3-phosphate + ACP  (cytosol)

84. 1-octadecanoyl-sn-glycerol 3-phosphate O-acyltransferase (n-C18:0), EC 2.3.1.51
   1-octadecanoyl-sn-glycerol 3-phosphate + 2 H+ + Octadecanoyl-ACP => 1,2-dioctadecanoyl-sn-glycerol 3-phosphate + ACP  (cytosol)

85. CDP-diacylglycerol synthetase (n-C18:0), EC 2.7.7.41
   1,2-dioctadecanoyl-sn-glycerol 3-phosphate + CTP => PPi + H+ + CDP-1,2-dioctadecanoylglycerol  (cytosol)

86. Phosphatidylglycerol synthase (n-C18:0), EC 2.7.8.5
   CDP-1,2-dioctadecanoylglycerol + Glycerol-3-phosphate => Phosphatidylglycerophosphate dioctadecanoyl + CMP  (cytosol)

87. phosphatidylglycerol phosphate phosphatase (n-C18:0), EC 3.1.3.27
   H2O + Phosphatidylglycerophosphate dioctadecanoyl => Phosphatidylglycerol dioctadecanoyl + Phosphate + H+  (cytosol)

88. Threonine dehydrogenase
   CoA + L-Threonine => Acetyl-CoA + Glycine + H2  (cytosol)

89. Acetyl-Coa Carboxylase (Biotin-Dependent), EC 6.4.1.2
   Carboxybiotin-carboxyl-carrier protein + Acetyl-CoA <=> Holo-[carboxylase] + Malonyl-CoA  (cytosol)
   Genes: lmo:lmo1573 or lmo:lmo1572

90. B-Ketoacyl Synthetase (Palmitate, N-C16:0)
   14 NADPH + Acetyl-CoA + 20 H+ + 7 Malonyl-CoA => 6 H2O + 14 NADP + 8 CoA + 7 CO2 + Palmitate  (cytosol)

91. biotin carboxylase, EC 6.3.4.14
   ATP + H2CO3 + Holo-[carboxylase] <=> ADP + Phosphate + H+ + Carboxybiotin-carboxyl-carrier protein  (cytosol)
   Genes: lmo:lmo1357

92. acetyl-CoA:phosphinothricin N-acetyltransferase, EC 2.3.1.183
   L-2-Amino-4-(hydroxymethylphosphinyl)butanoate + Acetyl-CoA <=> N-Acetylphinothricin + CoA + H+  (cytosol)
   Genes: saly:E8E00_06170

93. Cofactor Pool
   0.005 Mn2+ + 0.005 BIOT + 0.005 PAN + 0.005 Pyridoxol + 0.005 Folate + 0.005 Nicotinamide + 0.005 ABEE + 0.005 Riboflavin + 0.005 Thiamin + 0.005 Co2+ + 0.005 Mg + 0.005 Na+ + 0.005 Ca2+ + 0.005 Fe2+ + 0.005 K+ + 0.005 Cl- + 0.005 Acetyl-CoA + 0.0005 CoA + 0.0005 FAD + 0.005 NAD + 0.005 NADH + 0.005 NADP + 0.005 NADPH + 0.005 ATP + 0.005 ADP + 0.5 Phosphate + 0.005 PPi + 0.005 GTP + 0.005 GDP => Cofactor Pool  (cytosol)

94. Zeta Carotene Hydrogen Donor Oxygen Oxidoreductase
   Neurosporene + H2 => zeta-Carotene  (cytosol)
   Genes: lmn:LM5578_1082